Terpenoid backbone biosynthesis in Corynebacterium diphtheriae (strain ATCC 27012 / C7 (beta))
Subsystem of Path2Models BMID000000140523, a genome-scale metabolic model of Corynebacterium diphtheriae (strain ATCC 27012 / C7 (beta)). It holds 17 reactions and 21 genes.
The model assigns no subsystems; reactions are grouped by the KEGG pathway of their KEGG reaction, so a group may be only a fragment of its pathway. Arrows are two-way because the pipeline did not curate directions.

1. 1-Deoxy-D-xylulose-5-phosphate pyruvate-lyase (carboxylating), EC 2.2.1.7
   H(+) + pyruvate + D-glyceraldehyde 3-phosphate ⇌ CO(2) + 1-deoxy-D-xylulose 5-phosphate(2-)  (intracellular)
   Genes: CDC7B_1401 or MetaCyc_GHGE_1444_MONOMER

2. 1-Deoxy-D-xylulose-5-phosphate isomeroreductase, EC 1.1.1.267
   H(+) + NADPH + 1-deoxy-D-xylulose 5-phosphate(2-) ⇌ 2-C-methyl-D-erythritol 4-phosphate(2-) + NADP(+)  (intracellular)
   Genes: CDC7B_1502 or MetaCyc_GHGE_1543_MONOMER

3. CTP: 2-C-Methyl-D-erythritol 4-phosphate cytidylyltransferase, EC 2.7.7.60
   H(+) + diphosphate(3-) + 4-CDP-2-C-methyl-D-erythritol(2-) ⇌ H(+) + 2-C-methyl-D-erythritol 4-phosphate(2-) + CTP(3-)  (intracellular)
   Genes: CDC7B_1922 or MetaCyc_GHGE_1980_MONOMER

4. dimethyallyl diphosphate:NADP+ oxidoreductase, EC 1.17.1.2
   Dimethylallyl diphosphate + H2O + NADP(+) ⇌ H(+) + NADPH + 1-hydroxy-2-methyl-2-(E)-butenyl 4-diphosphate  (intracellular)
   Genes: CDC7B_0858 or MetaCyc_GHGE_882_MONOMER

5. (E)-4-hydroxy-3-methylbut-2-en-1-yl-diphosphate:oxidized ferredoxin oxidoreductase (hydrating), EC 1.17.7.1
   H(+) + 2-C-methyl-D-erythritol 2,4-cyclic diphosphate(2-) + 2 reduced ferredoxin ⇌ 2 oxidized ferredoxin + H2O + 1-hydroxy-2-methyl-2-(E)-butenyl 4-diphosphate  (intracellular)
   Genes: CDC7B_1500 or MetaCyc_GHGE_1541_MONOMER

6. R08210, EC 1.17.1.2
   Dimethylallyl diphosphate + H2O + NAD(+) ⇌ H(+) + NADH(2-) + 1-hydroxy-2-methyl-2-(E)-butenyl 4-diphosphate  (intracellular)
   Genes: CDC7B_0858

7. isopentenyl-diphosphate:NAD(P)+ oxidoreductase, EC 1.17.1.2
   H2O + NADP(+) + Isopentenyl diphosphate ⇌ H(+) + NADPH + 1-hydroxy-2-methyl-2-(E)-butenyl 4-diphosphate  (intracellular)
   Genes: CDC7B_0858 or MetaCyc_GHGE_882_MONOMER

8. isopentenyl-diphosphate:NAD+ oxidoreductase, EC 1.17.1.2
   H2O + NAD(+) + Isopentenyl diphosphate ⇌ H(+) + NADH(2-) + 1-hydroxy-2-methyl-2-(E)-butenyl 4-diphosphate  (intracellular)
   Genes: CDC7B_0858

9. ATP:4-(Cytidine 5'-diphospho)-2-C-methyl-D-erythritol 2-phosphotransferase, EC 2.7.1.148
   H(+) + 4-CDP-2-C-methyl-D-erythritol 2-phosphate + ADP ⇌ 4-CDP-2-C-methyl-D-erythritol(2-) + ATP  (intracellular)
   Genes: CDC7B_0796 or MetaCyc_GHGE_818_MONOMER

10. 2-Phospho-4-(cytidine 5'-diphospho)-2-C-methyl-D-erythritol CMP-lyase (cyclizing), EC 4.6.1.12
   4-CDP-2-C-methyl-D-erythritol 2-phosphate ⇌ 2-C-methyl-D-erythritol 2,4-cyclic diphosphate(2-) + CMP  (intracellular)
   Genes: CDC7B_1921 or MetaCyc_GHGE_1979_MONOMER

11. Isopentenyl-diphosphate delta3-delta2-isomerase, EC 5.3.3.2
   Dimethylallyl diphosphate ⇌ Isopentenyl diphosphate  (intracellular)
   Genes: CDC7B_1715 or MetaCyc_GHGE_1759_MONOMER

12. GPPSYN-RXN, EC 2.5.1.1, 2.5.1.10, 2.5.1.29
   Dimethylallyl diphosphate + Isopentenyl diphosphate ⇌ Geranyl diphosphate + diphosphate(3-)  (intracellular)
   Genes: CDC7B_1610

13. Z-farnesyl diphosphate synthase, EC 2.5.1.68
   3 H(+) + Geranyl diphosphate + Isopentenyl diphosphate ⇌ diphosphate(3-) + (2Z,6E)-Farnesyl diphosphate  (intracellular)
   Genes: CDC7B_0844

14. Geranyl-diphosphate:isopentenyl-diphosphate geranyltrans-transferase, EC 2.5.1.1, 2.5.1.10, 2.5.1.29
   Geranyl diphosphate + Isopentenyl diphosphate ⇌ diphosphate(3-) + Farnesyl diphosphate  (intracellular)
   Genes: CDC7B_1610

15. (2E,6E)-farnesyl-diphosphate:isopentenyl-diphosphate cistransferase (adding 8 isopentenyl units), EC 2.5.1.31
   Farnesyl diphosphate + 8 Isopentenyl diphosphate ⇌ 8 diphosphate(3-) + Undecaprenyl diphosphate  (intracellular)
   Genes: CDC7B_1696 or MetaCyc_GHGE_868_MONOMER

16. trans,trans-Farnesyl-diphosphate:isopentenyl-diphosphate farnesyltranstransferase, EC 2.5.1.29
   Farnesyl diphosphate + Isopentenyl diphosphate ⇌ diphosphate(3-) + Geranylgeranyl diphosphate  (intracellular)
   Genes: CDC7B_1610

17. (2E,6E)-farnesyl-diphosphate:isopentenyl-diphosphate farnesyltranstransferase (adding 4 isopentenyl units), EC 2.5.1.30
   Farnesyl diphosphate + 4 Isopentenyl diphosphate ⇌ 4 diphosphate(3-) + all-trans-Heptaprenyl diphosphate  (intracellular)
   Genes: CDC7B_0373

Genes: CDC7B_1401, MetaCyc_GHGE_1444_MONOMER, CDC7B_1502, MetaCyc_GHGE_1543_MONOMER, CDC7B_1922, MetaCyc_GHGE_1980_MONOMER, CDC7B_0796, MetaCyc_GHGE_818_MONOMER, CDC7B_1921, MetaCyc_GHGE_1979_MONOMER, CDC7B_1500, MetaCyc_GHGE_1541_MONOMER, CDC7B_0858, MetaCyc_GHGE_882_MONOMER, CDC7B_1715, MetaCyc_GHGE_1759_MONOMER, CDC7B_1610, CDC7B_0844, CDC7B_1696, MetaCyc_GHGE_868_MONOMER, CDC7B_0373